One subsystem of Path2Models BMID000000142182, a genome-scale metabolic model of Mesorhizobium australicum (strain LMG 24608 / HAMBI 3006 / WSM2073): 1 reaction and 1 gene.
The model assigns no subsystems; reactions are grouped by the KEGG pathway of their KEGG reaction, so a group may be only a fragment of its pathway. Arrows are two-way because the pipeline did not curate directions.

1. delta2-isopentenyl-diphosphate:tRNA isopentenyltransferase, EC 2.5.1.75, 2.5.1.8
   Dimethylallyl diphosphate + polynucleotide ⇌ diphosphate(3-) + tRNA containing 6-isopentenyladenosine  (intracellular)
   Genes: miaA [Mesau_03495]
   KEGG R01122

Subsystem: Zeatin biosynthesis